One subsystem of KBase model GCF_000724775.3, a genome-scale metabolic model of Lysinibacillus fusiformis: 3 reactions and 2 genes.
The model file names no subsystems; reactions are grouped by the subsystem or pathway that their identifiers have in BiGG, VMH, KEGG or MetaCyc, so a group may be only a fragment of its pathway.

1. carbonate hydro-lyase (carbon-dioxide-forming), EC 4.2.1.1
   H+ + H2CO3 <-> H2O + CO2  (cytosol)
   Genes: HR49_RS03750

2. nitric oxide, NAD(P)H2:oxygen oxidoreductase, EC 1.14.12.17
   NADH + 2 O2 + 2 NO <-> NAD + H+ + 2 Nitrate  (cytosol)
   Genes: hmpA

3. nitric oxide, NADPH2:oxygen oxidoreductase, EC 1.14.12.17
   NADPH + 2 O2 + 2 NO <-> NADP + H+ + 2 Nitrate  (cytosol)
   Genes: hmpA

Genes: HR49_RS03750, hmpA

Subsystem: Nitrogen metabolism